Purine metabolism in Clostridium cellulolyticum (strain ATCC 35319 / DSM 5812 / JCM 6584 / H10)
Subsystem of Path2Models BMID000000140414, a genome-scale metabolic model of Clostridium cellulolyticum (strain ATCC 35319 / DSM 5812 / JCM 6584 / H10). It holds 86 reactions and 79 genes.
The model assigns no subsystems; reactions are grouped by the KEGG pathway of their KEGG reaction, so a group may be only a fragment of its pathway. Arrows are two-way because the pipeline did not curate directions.

1. ATP:pyruvate 2-O-phosphotransferase, EC 2.7.1.40
   pyruvate + ATP <-> H(+) + ADP + phosphoenolpyruvate  (intracellular)
   Genes: Ccel_2569 or Ccel_2388 or MetaCyc_GJET_2625_MONOMER

2. GTP:pyruvate 2-O-phosphotransferase, EC 2.7.1.40
   H(+) + pyruvate + GTP <-> H(+) + GDP(2-) + phosphoenolpyruvate  (intracellular)
   Genes: Ccel_2569

3. 2'-Deoxyguanosine 5'-diphosphate:oxidized-thioredoxin 2'-oxidoreductase, EC 1.17.4.1
   thioredoxin + GDP(2-) <-> thioredoxin disulfide + H2O + dGDP  (intracellular)
   Genes: Ccel_2401 or MetaCyc_GJET_2449_MONOMER

4. ATP:dGMP phosphotransferase, EC 2.7.4.12, 2.7.4.8
   dGDP + ADP <-> ATP + dGMP(2-)  (intracellular)
   Genes: Ccel_1791

5. 2'-Deoxyguanosine 5'-monophosphate phosphohydrolase, EC 3.1.3.2, 3.1.3.31, 3.1.3.5, 3.1.3.6, 3.6.1.11
   H2O + dGMP(2-) <-> 2'-deoxyguanosine + phosphate  (intracellular)
   Genes: Ccel_1803

6. Deoxyguanosine:orthophosphate ribosyltransferase, EC 2.4.2.1, 2.4.2.4
   guanine + 2-deoxy-alpha-D-ribose 1-phosphate(2-) <-> 2'-deoxyguanosine + phosphate  (intracellular)
   Genes: Ccel_3381 or MetaCyc_GJET_3451_MONOMER

7. dGTP triphosphohydrolase, EC 3.1.5.1
   H2O + dGTP(3-) <-> H(+) + triphosphate(4-) + 2'-deoxyguanosine  (intracellular)
   Genes: Ccel_1804 or MetaCyc_GJET_1846_MONOMER

8. ATP:deoxyguanosine 5'-phosphotransferase, EC 2.7.1.113, 2.7.1.74
   H(+) + dGMP(2-) + ADP <-> ATP + 2'-deoxyguanosine  (intracellular)
   Genes: Ccel_1803

9. 2'-Deoxyguanosine 5'-triphosphate diphosphohydrolase, EC 3.5.4.25, 3.6.1.-, 3.6.1.19, 3.6.1.23, 3.6.1.55, 3.6.1.56
   H2O + dGTP(3-) <-> H(+) + diphosphate(3-) + dGMP(2-)  (intracellular)
   Genes: Ccel_1353

10. 5-phosphoribosylamine:diphosphate phospho-alpha-D-ribosyltransferase (glutamate-amidating), EC 2.4.2.14
   H2O + L-glutamine zwitterion + 5-phosphoribosyl diphosphate <-> diphosphate(3-) + 5-phosphonato-D-ribosylaminium(1-) + L-glutamate  (intracellular)
   Genes: Ccel_2184 or MetaCyc_GJET_2230_MONOMER

11. Xanthosine-5'-phosphate:L-glutamine amido-ligase (AMP-forming), EC 6.3.4.1, 6.3.5.2
   H2O + 5'-xanthylate(2-) + ATP + L-glutamine zwitterion <-> 2 H(+) + diphosphate(3-) + GMP(3-) + AMP + L-glutamate  (intracellular)
   Genes: Ccel_2202 or MetaCyc_GJET_1901_MONOMER or MetaCyc_GJET_2248_MONOMER or MetaCyc_GJET_3280_MONOMER

12. 5'-Phosphoribosylformylglycinamide:L-glutamine amido-ligase (ADP-forming), EC 6.3.5.3
   H2O + ATP + L-glutamine zwitterion + N(2)-formyl-N(1)-(5-phospho-D-ribosyl)glycinamide(2-) <-> H(+) + 2-(Formamido)-N1-(5-prime-phosphoribosyl)acetamidine + ADP + L-glutamate + phosphate  (intracellular)
   Genes: Ccel_0499 or MetaCyc_GJET_508_MONOMER

13. 2-(Formamido)-N1-(5-phosphoribosyl)acetamidine cyclo-ligase (ADP-forming), EC 6.3.3.1
   H(+) + ATP + 2-(Formamido)-N1-(5-prime-phosphoribosyl)acetamidine <-> H(+) + 5-amino-1-(5-phosphonato-D-ribosyl)imidazol-3-ium + ADP + phosphate  (intracellular)
   Genes: Ccel_2183 or MetaCyc_GJET_2229_MONOMER

14. 5-amino-1-(5-phospho-D-ribosyl)imidazole:carbon-dioxide ligase (ADP-forming), EC 6.3.4.18
   2 H(+) + 5-carboxylatoamino-1-(5-O-phosphonato-D-ribosyl)imidazole(3-) + ADP + phosphate <-> ATP + 5-amino-1-(5-phosphonato-D-ribosyl)imidazol-3-ium + bicarbonate  (intracellular)

15. 1-(5-phospho-D-ribosyl)-5-amino-4-imidazolecarboxylate carboxy-lyase, EC 4.1.1.21
   2 H(+) + 5-amino-1-(5-phosphonato-D-ribosyl)imidazole-4-carboxylate <-> CO(2) + 5-amino-1-(5-phosphonato-D-ribosyl)imidazol-3-ium  (intracellular)
   Genes: MetaCyc_GJET_2231_MONOMER

16. R04732, EC 4.1.1.-
   H(+) + CO(2) + 4-aminoimidazole <-> H(+) + 5-Amino-4-imidazole carboxylate  (intracellular)

17. R04857, EC 3.5.3.-
   H(+) + H(+) + H2O + 4-ureido-5-imidazole carboxylate <-> CO(2) + NH4(+) + 5-Amino-4-imidazole carboxylate  (intracellular)

18. ATP:carbamate phosphotransferase, EC 2.7.2.2
   2 H(+) + carbamoyl phosphate(2-) + ADP <-> CO(2) + NH4(+) + ATP  (intracellular)

19. Xanthosine-5'-phosphate:ammonia ligase (AMP-forming), EC 6.3.4.1, 6.3.5.2
   2 H(+) + diphosphate(3-) + GMP(3-) + AMP <-> NH4(+) + 5'-xanthylate(2-) + ATP  (intracellular)
   Genes: Ccel_2202 or MetaCyc_GJET_2248_MONOMER

20. Deoxyadenosine aminohydrolase, EC 3.5.4.17, 3.5.4.4
   H(+) + H2O + 2'-deoxyadenosine <-> NH4(+) + 2'-deoxyinosine  (intracellular)

21. Deoxyinosine:orthophosphate ribosyltransferase, EC 2.4.2.1, 2.4.2.4
   hypoxanthine + 2-deoxy-alpha-D-ribose 1-phosphate(2-) <-> phosphate + 2'-deoxyinosine  (intracellular)
   Genes: Ccel_3381 or MetaCyc_GJET_3451_MONOMER

22. Guanine aminohydrolase, EC 3.5.4.3
   H(+) + H2O + guanine <-> NH4(+) + 9H-xanthine  (intracellular)
   Genes: MetaCyc_GJET_2212_MONOMER

23. Adenosine aminohydrolase, EC 3.5.4.4
   H(+) + H2O + adenosine <-> NH4(+) + inosine  (intracellular)

24. Inosine 5'-monophosphate phosphohydrolase, EC 3.1.3.1, 3.1.3.31, 3.1.3.5
   inosine + phosphate <-> IMP(2-) + H2O  (intracellular)
   Genes: Ccel_1803

25. IMP:L-aspartate ligase (GDP-forming), EC 6.3.4.4
   H(+) + IMP(2-) + L-aspartate(1-) + GTP <-> 2 H(+) + GDP(2-) + N(6)-(1,2-dicarboxylatoethyl)-AMP(4-) + phosphate  (intracellular)
   Genes: Ccel_2419 or MetaCyc_GJET_2476_MONOMER

26. N6-(1,2-dicarboxyethyl)AMP AMP-lyase (fumarate-forming), EC 4.3.2.2
   AMP + fumarate(2-) <-> N(6)-(1,2-dicarboxylatoethyl)-AMP(4-)  (intracellular)
   Genes: Ccel_0723 or MetaCyc_GJET_744_MONOMER

27. ATP:GMP phosphotransferase, EC 2.7.4.8
   H(+) + GMP(3-) + ATP <-> GDP(2-) + ADP  (intracellular)
   Genes: Ccel_1791 or MetaCyc_GJET_1833_MONOMER

28. polyribonucleotide:phosphate guanylyltransferase, EC 2.7.7.8
   A 3'-phosphopolynucleotide + phosphate <-> GDP(2-) + A 3'-phosphopolynucleotide  (intracellular)
   Genes: Ccel_1707

29. polyribonucleotide:phosphate adenylyltransferase, EC 2.7.7.8
   A 3'-phosphopolynucleotide + phosphate <-> A 3'-phosphopolynucleotide + ADP  (intracellular)
   Genes: Ccel_1707

30. ATP:polynucleotide adenylyltransferase, EC 2.7.7.19, 2.7.7.48, 2.7.7.6
   ATP + A 3'-phosphopolynucleotide <-> diphosphate(3-) + A 3'-phosphopolynucleotide  (intracellular)
   Genes: Ccel_0312 or Ccel_0313 or Ccel_0787 or Ccel_1790

31. GTP:RNA guanylyltransferase (DNA-directed), EC 2.7.7.48, 2.7.7.6
   A 3'-phosphopolynucleotide + GTP <-> diphosphate(3-) + A 3'-phosphopolynucleotide  (intracellular)
   Genes: Ccel_0312 or Ccel_0313 or Ccel_0787 or Ccel_1790

32. Deoxyadenosine 5'-triphosphate:DNA deoxynucleotidyltransferase (DNA-directed), EC 2.7.7.7
   diphosphate(3-) + DNA <-> dATP + DNA  (intracellular)
   Genes: Ccel_0002 or Ccel_0159 or Ccel_0242 or Ccel_0452 or Ccel_1459 or Ccel_1954 or Ccel_2075

33. 2'-Deoxyadenosine 5'-triphosphate:oxydized-thioredoxin 2'-oxidoreductase, EC 1.17.4.2
   thioredoxin + ATP <-> thioredoxin disulfide + H2O + dATP  (intracellular)
   Genes: Ccel_0702

34. dATP:pyruvate 2-O-phosphotransferase, EC 2.7.1.40
   pyruvate + dATP <-> H(+) + dADP + phosphoenolpyruvate  (intracellular)
   Genes: Ccel_2569

35. 2'-Deoxyadenosine 5'-diphosphate:oxidized-thioredoxin 2'-oxidoreductase, EC 1.17.4.1
   thioredoxin + ADP <-> thioredoxin disulfide + H2O + dADP  (intracellular)
   Genes: Ccel_2401

36. ATP:dAMP phosphotransferase, EC 2.7.4.11, 2.7.4.3
   dADP + ADP <-> ATP + dAMP  (intracellular)
   Genes: Ccel_0779

37. 2'-Deoxyadenosine 5'-monophosphate phosphohydrolase, EC 3.1.3.5
   H2O + dAMP <-> 2'-deoxyadenosine + phosphate  (intracellular)
   Genes: Ccel_1803

38. Deoxyadenosine:orthophosphate ribosyltransferase, EC 2.4.2.1, 2.4.2.4
   adenine + 2-deoxy-alpha-D-ribose 1-phosphate(2-) <-> 2'-deoxyadenosine + phosphate  (intracellular)
   Genes: Ccel_3381 or MetaCyc_GJET_3451_MONOMER

39. ATP:deoxyadenosine 5'-phosphotransferase, EC 2.7.1.74, 2.7.1.76
   H(+) + dAMP + ADP <-> ATP + 2'-deoxyadenosine  (intracellular)
   Genes: Ccel_1803

40. ATP:dADP phosphotransferase, EC 2.7.4.6
   ATP + dADP <-> dATP + ADP  (intracellular)
   Genes: Ccel_2569

41. 2'-Deoxyguanosine 5'-triphosphate:oxydized-thioredoxin 2'-oxidoreductase, EC 1.17.4.2
   thioredoxin + GTP <-> thioredoxin disulfide + H2O + dGTP(3-)  (intracellular)
   Genes: Ccel_0702

42. Deoxyguanosine 5'-triphosphate:DNA deoxynucleotidyltransferase (DNA-directed), EC 2.7.7.7
   diphosphate(3-) + DNA <-> dGTP(3-) + DNA  (intracellular)
   Genes: Ccel_0002 or Ccel_0159 or Ccel_0242 or Ccel_0452 or Ccel_1459 or Ccel_1954 or Ccel_2075

43. dGTP:pyruvate 2-O-phosphotransferase, EC 2.7.1.40
   pyruvate + dGTP(3-) <-> H(+) + dGDP + phosphoenolpyruvate  (intracellular)
   Genes: Ccel_2569

44. ATP:dGDP phosphotransferase, EC 2.7.4.6
   H(+) + ATP + dGDP <-> dGTP(3-) + ADP  (intracellular)
   Genes: Ccel_2569

45. AMP:diphosphate phospho-D-ribosyltransferase, EC 2.4.2.7, 2.4.2.8
   adenine + 5-phosphoribosyl diphosphate <-> diphosphate(3-) + AMP  (intracellular)
   Genes: Ccel_0414 or Ccel_1952 or MetaCyc_GJET_425_MONOMER or MetaCyc_GJET_1997_MONOMER

46. IMP:diphosphate phospho-D-ribosyltransferase, EC 2.4.2.8
   hypoxanthine + 5-phosphoribosyl diphosphate <-> diphosphate(3-) + IMP(2-)  (intracellular)
   Genes: Ccel_0084 or MetaCyc_GJET_87_MONOMER or MetaCyc_GJET_1433_MONOMER

47. IMP:NAD+ oxidoreductase, EC 1.1.1.205
   H(+) + NADH(2-) + 5'-xanthylate(2-) <-> IMP(2-) + H2O + NAD(+)  (intracellular)
   Genes: Ccel_0394 or MetaCyc_GJET_400_MONOMER

48. Inosine 5'-triphosphate pyrophosphohydrolase, EC 3.6.1.-, 3.6.1.19, 3.6.1.8
   H2O + ITP(3-) <-> H(+) + diphosphate(3-) + IMP(2-)  (intracellular)
   Genes: Ccel_1353

49. IMP 1,2-hydrolase (decyclizing), EC 2.1.2.3, 3.5.4.10
   IMP(2-) + H2O <-> 5-formamido-1-(5-phospho-D-ribosyl)imidazole-4-carboxamide(2-)  (intracellular)
   Genes: Ccel_2181 or MetaCyc_GJET_2227_MONOMER

50. 10-Formyltetrahydrofolate:5'-phosphoribosyl-5-amino-4-imidazolecarboxamide formyltransferase, EC 2.1.2.3
   10-formyltetrahydrofolate(2-) + 5-amino-1-(5-phospho-D-ribosyl)imidazole-4-carboxamide(2-) <-> 5-formamido-1-(5-phospho-D-ribosyl)imidazole-4-carboxamide(2-) + (6S)-5,6,7,8-tetrahydrofolate  (intracellular)
   Genes: Ccel_2181 or Ccel_0018 or Ccel_2182 or MetaCyc_GJET_2227_MONOMER

51. 5-formaminoimidazole-4-carboxamide-1-beta-D-ribofuranosyl 5'-monophosphate synthetase, EC 6.3.4.-
   ATP + 5-amino-1-(5-phospho-D-ribosyl)imidazole-4-carboxamide(2-) + formate <-> 5-formamido-1-(5-phospho-D-ribosyl)imidazole-4-carboxamide(2-) + ADP + phosphate  (intracellular)
   Genes: Ccel_2181

52. 10-Formyltetrahydrofolate:5'-phosphoribosylglycinamide formyltransferase, EC 2.1.2.2
   H(+) + N(2)-formyl-N(1)-(5-phospho-D-ribosyl)glycinamide(2-) + (6S)-5,6,7,8-tetrahydrofolate <-> 10-formyltetrahydrofolate(2-) + N(1)-(5-phospho-D-ribosyl)glycinamide(1-)  (intracellular)
   Genes: Ccel_2182 or Ccel_0018 or Ccel_2181 or MetaCyc_GJET_2228_MONOMER

53. 5-Phospho-D-ribosylamine:glycine ligase (ADP-forming), EC 6.3.4.13
   H(+) + N(1)-(5-phospho-D-ribosyl)glycinamide(1-) + ADP + phosphate <-> glycine + ATP + 5-phosphonato-D-ribosylaminium(1-)  (intracellular)
   Genes: Ccel_2180 or MetaCyc_GJET_2226_MONOMER

54. 5-Formiminotetrahydrofolate:glycine N-formiminotransferase, EC 2.1.2.4
   glycine + 5-formimidoyltetrahydrofolate(2-) <-> N-formimidoylglycine zwitterion + (6S)-5,6,7,8-tetrahydrofolate  (intracellular)
   Genes: MetaCyc_GJET_3478_MONOMER

55. 5'-Inosinate phosphoribohydrolase, EC 3.2.2.12
   hypoxanthine + D-ribose 5-phosphate <-> IMP(2-) + H2O  (intracellular)
   Genes: Ccel_0084

56. XMP:pyrophosphate phosphoribosyltransferase, EC 2.4.2.22, 2.4.2.8
   9H-xanthine + 5-phosphoribosyl diphosphate <-> diphosphate(3-) + 5'-xanthylate(2-)  (intracellular)
   Genes: Ccel_0084 or Ccel_1405 or MetaCyc_GJET_1433_MONOMER

57. GMP:diphosphate 5-phospho-alpha-D-ribosyltransferase, EC 2.4.2.22, 2.4.2.7, 2.4.2.8
   guanine + 5-phosphoribosyl diphosphate <-> diphosphate(3-) + GMP(3-)  (intracellular)
   Genes: Ccel_0084 or Ccel_1405 or Ccel_0414 or Ccel_1952 or MetaCyc_GJET_87_MONOMER or MetaCyc_GJET_1433_MONOMER

58. Guanosine 5'-monophosphate phosphohydrolase, EC 3.1.3.1, 3.1.3.2, 3.1.3.25, 3.1.3.31, 3.1.3.5, 3.1.3.6, 3.6.1.11
   guanosine + phosphate <-> GMP(3-) + H2O  (intracellular)
   Genes: Ccel_1803

59. GTP diphosphohydrolase (diphosphate-forming), EC 3.5.4.25, 3.6.1.19, 3.6.1.55, 3.6.1.8, 3.6.1.9
   H2O + GTP <-> H(+) + diphosphate(3-) + GMP(3-)  (intracellular)
   Genes: Ccel_1353

60. XTP pyrophosphohydrolase, EC 3.6.1.-, 3.6.1.19
   H(+) + diphosphate(3-) + 5'-xanthylate(2-) <-> XTP(3-) + H2O  (intracellular)
   Genes: Ccel_1353

61. 2'-Deoxyinosine-5'-triphosphate pyrophosphohydrolase, EC 3.6.1.-, 3.6.1.19
   dITP + H2O <-> H(+) + diphosphate(3-) + dIMP  (intracellular)
   Genes: Ccel_1353

62. 1-(5'-Phosphoribosyl)-5-amino-4-imidazolecarboxamide:pyrophosphate phosphoribosyltransferase, EC 2.4.2.7
   5-phosphoribosyl diphosphate + 5-amino-4-imidazolecarboxyamide <-> diphosphate(3-) + 5-amino-1-(5-phospho-D-ribosyl)imidazole-4-carboxamide(2-)  (intracellular)
   Genes: Ccel_0414 or Ccel_1952

63. 1-(5'-Phosphoribosyl)-5-amino-4-(N-succinocarboxamide)-imidazole AMP-lyase, EC 4.3.2.2
   (2S)-2-[5-amino-1-(5-O-phosphonato-beta-D-ribosyl)imidazole-4-carboxamido]succinate <-> 5-amino-1-(5-phospho-D-ribosyl)imidazole-4-carboxamide(2-) + fumarate(2-)  (intracellular)
   Genes: Ccel_0723 or MetaCyc_GJET_744_MONOMER

64. guanosine-3',5'-bis(diphosphate) 3'-diphosphohydrolase, EC 3.1.7.2
   H(+) + guanosine 3',5'-bis(diphosphate) + H2O <-> diphosphate(3-) + GDP(2-)  (intracellular)
   Genes: MetaCyc_GJET_1996_MONOMER

65. ATP:GDP phosphotransferase, EC 2.7.4.6, 2.7.4.8
   H(+) + GTP + ADP <-> ATP + GDP(2-)  (intracellular)
   Genes: Ccel_2569

66. GTP phosphohydrolase, EC 3.6.1.15, 3.6.1.3, 3.6.1.5, 3.6.5.-, 3.6.5.1, 3.6.5.2, 3.6.5.3, 3.6.5.4, 3.6.5.5, 3.6.5.6, 3.6.5.n1
   H(+) + H2O + GTP <-> H(+) + GDP(2-) + phosphate  (intracellular)
   Genes: MetaCyc_GJET_1572_MONOMER

67. ATP diphosphate-lyase (cyclizing; 3',5'-cyclic-AMP-forming), EC 4.6.1.1
   ATP <-> diphosphate(3-) + 3',5'-cyclic AMP(1-)  (intracellular)
   Genes: MetaCyc_GJET_2139_MONOMER or MetaCyc_GJET_2563_MONOMER

68. Xanthosine 5'-phosphate phosphohydrolase, EC 3.1.3.5
   H2O + 5'-xanthylate(2-) <-> xanthosine + phosphate  (intracellular)
   Genes: Ccel_1803 or MetaCyc_GJET_2575_MONOMER

69. Xanthosine:orthophosphate ribosyltransferase, EC 2.4.2.-, 2.4.2.1
   9H-xanthine + alpha-D-ribose 1-phosphate(2-) <-> xanthosine + phosphate  (intracellular)
   Genes: Ccel_3381 or MetaCyc_GJET_3451_MONOMER

70. inosine:phosphate alpha-D-ribosyltransferase, EC 2.4.2.1, 2.4.2.15, 2.4.2.44
   hypoxanthine + alpha-D-ribose 1-phosphate(2-) <-> inosine + phosphate  (intracellular)
   Genes: Ccel_3381 or MetaCyc_GJET_3451_MONOMER

71. R02141, EC 3.5.2.-
   H(+) + 4-ureido-5-imidazole carboxylate <-> 9H-xanthine + H2O  (intracellular)

72. ATP:D-ribose-5-phosphate diphosphotransferase, EC 2.7.6.1
   H(+) + AMP + 5-phosphoribosyl diphosphate <-> ATP + D-ribose 5-phosphate  (intracellular)
   Genes: Ccel_3092 or MetaCyc_GJET_3158_MONOMER

73. D-Ribose 1,5-phosphomutase, EC 5.4.2.2, 5.4.2.7
   alpha-D-ribose 1-phosphate(2-) <-> D-ribose 5-phosphate  (intracellular)
   Genes: Ccel_3205 or Ccel_1417 or MetaCyc_GJET_3271_MONOMER

74. ADP-ribose ribophosphohydrolase, EC 3.6.1.-, 3.6.1.13, 3.6.1.21, 3.6.1.53
   H2O + ADP-D-ribose <-> 2 H(+) + AMP + D-ribose 5-phosphate  (intracellular)
   Genes: Ccel_1753

75. 1-(5-Phosphoribosyl)-5-amino-4-carboxyimidazole:L-aspartate ligase (ADP-forming), EC 6.3.2.6
   H(+) + (2S)-2-[5-amino-1-(5-O-phosphonato-beta-D-ribosyl)imidazole-4-carboxamido]succinate + ADP + phosphate <-> ATP + L-aspartate(1-) + 5-amino-1-(5-phosphonato-D-ribosyl)imidazole-4-carboxylate  (intracellular)
   Genes: Ccel_0385 or MetaCyc_GJET_391_MONOMER

76. 5-carboxyamino-1-(5-phospho-D-ribosyl)imidazole carboxymutase, EC 5.4.99.18
   5-amino-1-(5-phosphonato-D-ribosyl)imidazole-4-carboxylate <-> 5-carboxylatoamino-1-(5-O-phosphonato-D-ribosyl)imidazole(3-)  (intracellular)
   Genes: Ccel_2185 or MetaCyc_GJET_2231_MONOMER

77. ATP:AMP phosphotransferase, EC 2.7.4.3
   AMP + ATP <-> 2 ADP  (intracellular)
   Genes: Ccel_0779 or MetaCyc_GJET_804_MONOMER

78. ATP:adenosine 5'-phosphotransferase, EC 2.7.1.20, 2.7.1.74
   H(+) + AMP + ADP <-> adenosine + ATP  (intracellular)
   Genes: Ccel_1080 or Ccel_1803

79. Adenosine 5'-monophosphate phosphohydrolase, EC 3.1.3.1, 3.1.3.2, 3.1.3.31, 3.1.3.5, 3.1.3.6, 3.6.1.11, 3.6.1.5, 3.6.1.9
   adenosine + phosphate <-> AMP + H2O  (intracellular)
   Genes: Ccel_1803 or Ccel_1080

80. Adenosine:phosphate alpha-D-ribosyltransferase, EC 2.4.2.1, 2.4.2.28
   adenosine + phosphate <-> adenine + alpha-D-ribose 1-phosphate(2-)  (intracellular)
   Genes: Ccel_3381 or MetaCyc_GJET_3451_MONOMER

81. Adenosine ribohydrolase, EC 3.2.2.1, 3.2.2.7, 3.2.2.8
   H2O + adenosine <-> adenine + beta-D-ribose  (intracellular)
   Genes: Ccel_3381

82. guanosine:phosphate alpha-D-ribosyltransferase, EC 2.4.2.1, 2.4.2.15
   guanine + alpha-D-ribose 1-phosphate(2-) <-> guanosine + phosphate  (intracellular)
   Genes: Ccel_3381

83. ATP:ADP phosphatransferase, EC 2.4.2.12, 2.7.4.6, 3.6.4.10
   ATP + ADP <-> ATP + ADP  (intracellular)
   Genes: Ccel_2569

84. guanosine 3'-diphosphate 5'-triphosphate 5'-phosphohydrolase, EC 3.6.1.11, 3.6.1.40
   2 H(+) + guanosine 3',5'-bis(diphosphate) + phosphate <-> H(+) + guanosine 3'-diphosphate 5'-triphosphate + H2O  (intracellular)

85. ATP:GTP 3'-diphosphotransferase, EC 2.7.6.5
   H(+) + AMP + guanosine 3'-diphosphate 5'-triphosphate <-> ATP + GTP  (intracellular)
   Genes: Ccel_1951 or MetaCyc_GJET_1996_MONOMER

86. ATP phosphohydrolase, EC 3.6.3.6
   H2O + ATP <-> H(+) + ADP + phosphate  (intracellular)
   Genes: MetaCyc_GJET_2095_MONOMER